Methane metabolism in Lactiplantibacillus plantarum
Subsystem of Lactobacillus plantarum strain RI-146 (Tjmoutinho/Lactobacillus), a genome-scale metabolic model of Lactiplantibacillus plantarum. It holds 3 reactions and 5 genes.
The model file names no subsystems; reactions are grouped by the subsystem or pathway that their identifiers have in BiGG, VMH, KEGG or MetaCyc, so a group may be only a fragment of its pathway.

reaction | equation | compartment | EC | gene rule | PMID
rxn00545_c: ATP:D-fructose-6-phosphate 1-phosphotransferase | ATP + D-fructose-6-phosphate ⇌ ADP + H+ + D-fructose-1,6-bisphosphate | cytosol | 2.7.1.11 | 1590_._378_._peg_._3014 or (1590_._378_._peg_._2393 or 1590_._378_._peg_._333) | -
rxn00549_c: D-Fructose-1,6-bisphosphate 1-phosphohydrolase | H2O + D-fructose-1,6-bisphosphate → Phosphate + D-fructose-6-phosphate | cytosol | 3.1.3.11 | 1590_._378_._peg_._1050 | -
rxn00786_c: D-fructose-1,6-bisphosphate D-glyceraldehyde-3-phosphate-lyase (glycerone-phosphate-forming) | D-fructose-1,6-bisphosphate ⇌ Glycerone-phosphate + Glyceraldehyde3-phosphate | cytosol | 4.1.2.13 | 1590_._378_._peg_._1433 | -